Glycerolipid metabolism - Streptococcus pyogenes HSC5 (serotype M14)
KEGG pathway spyh00561
Organism: Streptococcus pyogenes HSC5 (serotype M14) (Prokaryotes > Bacteria > Bacilli > Streptococcus)
Derived from the reference map by orthology, which does not show that the pathway is active here.
Only part of this genome's gene assignments is listed here.
Class: Metabolism > Lipid metabolism

## Reactions
* 1-Acyl-sn-glycerol 3-phosphate => Phosphatidate. Phosphatidate + CoA <=> 1-Acyl-sn-glycerol 3-phosphate + Acyl-CoA (R02241, EC 2.3.1.51). Catalysed by 1-acyl-sn-glycerol-3-phosphate acyltransferase: L897_05715.
* Glycerol => sn-Glycerol 3-phosphate. ATP + Glycerol <=> ADP + sn-Glycerol 3-phosphate (R00847, EC 2.7.1.30). Catalysed by glycerol kinase: glpK (L897_06915).
* Acyl phosphate + sn-Glycerol 3-phosphate => 1-Acyl-sn-glycerol 3-phosphate. Acyl phosphate + sn-Glycerol 3-phosphate <=> 1-Acyl-sn-glycerol 3-phosphate + Orthophosphate (R12241, EC 2.3.1.275). Catalysed by acyl phosphate:glycerol-3-phosphate acyltransferase: L897_03715.
* 1,2-Diacyl-sn-glycerol => Phosphatidate. ATP + 1,2-Diacyl-sn-glycerol <=> ADP + Phosphatidate (R02240, EC 2.7.1.107). Catalysed by diacylglycerol kinase (ATP): L897_03050.
* Diglucosyldiacylglycerol => Glycerophosphoglycoglycerolipid. Phosphatidylglycerol + Diglucosyldiacylglycerol <=> 1,2-Diacyl-sn-glycerol + Glycerophosphoglycoglycerolipid (R05081, EC 2.7.8.20). Catalysed by lipoteichoic acid synthase: L897_03295.
* 1,2-Diacyl-sn-glycerol => 1,2-Diacyl-3-alpha-D-glucosyl-sn-glycerol. UDP-glucose + 1,2-Diacyl-sn-glycerol <=> UDP + 1,2-Diacyl-3-alpha-D-glucosyl-sn-glycerol (R10850, EC 2.4.1.337). Catalysed by 1,2-diacylglycerol 3-alpha-glucosyltransferase: L897_02320.
* 1,2-Diacyl-3-alpha-D-glucosyl-sn-glycerol => alpha-Kojibiosyldiacylglycerol. UDP-glucose + 1,2-Diacyl-3-alpha-D-glucosyl-sn-glycerol <=> UDP + alpha-Kojibiosyldiacylglycerol (R05164, EC 2.4.1.208). Catalysed by 1,2-diacylglycerol-3-alpha-glucose alpha-1,2-glucosyltransferase: L897_02315.
* alpha-Kojibiosyldiacylglycerol => Glycerophosphoglycoglycerolipid. Phosphatidylglycerol + alpha-Kojibiosyldiacylglycerol <=> 1,2-Diacyl-sn-glycerol + Glycerophosphoglycoglycerolipid (R10849, EC 2.7.8.20). Catalysed by lipoteichoic acid synthase: L897_03295.
* Glycerol <=> Glycerone. Glycerol + NAD+ <=> Glycerone + NADH + H+ (R01034, EC 1.1.1.6). Catalysed by glycerol dehydrogenase: gldA (L897_08675).
* D-Glycerate => 2-Phospho-D-glycerate. D-Glycerate + ATP <=> 2-Phospho-D-glycerate + ADP (R08572, EC 2.7.1.165). Catalysed by glycerate 2-kinase: L897_08130.
* Acyl-[acyl-carrier protein] => Acyl phosphate. Acyl-[acyl-carrier protein] + Orthophosphate <=> Acyl phosphate + Acyl-carrier protein (R12240, EC 2.3.1.274). Catalysed by phosphate acyltransferase: L897_00265.
